One subsystem of Lactobacillus paralimentarius strain KACC 16343 (Tjmoutinho/Lactobacillus), a genome-scale metabolic model of Companilactobacillus paralimentarius: 9 reactions and 21 genes.
The model file names no subsystems; reactions are grouped by the subsystem or pathway that their identifiers have in BiGG, VMH, KEGG or MetaCyc, so a group may be only a fragment of its pathway.

1. alpha,alpha-Trehalose:orthophosphate beta-D-glucosyltransferase, EC 2.4.1.64
   Phosphate + TRHL <-> D-Glucose + beta-D-Glucose 1-phosphate  (cytosol)
   Genes: (83526_._4_._peg_._1934 or 83526_._4_._peg_._57) and 83526_._4_._peg_._1934

2. Maltose:phosphate 1-beta-D-glucosyltransferase, EC 2.4.1.8
   Phosphate + Maltose <-> D-Glucose + beta-D-Glucose 1-phosphate  (cytosol)
   Genes: (83526_._4_._peg_._1934 or 83526_._4_._peg_._57) and 83526_._4_._peg_._1934

3. alpha,alpha-Trehalose-6-phosphate phosphoglucohydrolase, EC 3.2.1.122, 3.2.1.93
   H2O + Trehalose 6-phosphate <-> D-Glucose + D-glucose-6-phosphate  (cytosol)
   Genes: 83526_._4_._peg_._731

4. Maltodextrin glucosidase (maltotriose), EC 2.4.1.8, 3.2.1.20
   H2O + Amylotriose <-> D-Glucose + Maltose  (cytosol)
   Genes: 83526_._4_._peg_._1366 or 83526_._4_._peg_._137 or 83526_._4_._peg_._1529 or 83526_._4_._peg_._48

5. maltose glucohydrolase, EC 3.2.1.20
   H2O + Maltose -> 2 D-Glucose  (cytosol)
   Genes: (83526_._4_._peg_._1366 or 83526_._4_._peg_._137 or 83526_._4_._peg_._1529 or 83526_._4_._peg_._48) or 83526_._4_._peg_._56 or (83526_._4_._peg_._1248 or 83526_._4_._peg_._1442 or 83526_._4_._peg_._1497 or 83526_._4_._peg_._1515 or 83526_._4_._peg_._2601)

6. beta-D-Glucose 1-phosphate 1,6-phosphomutase, EC 5.4.2.6
   beta-D-Glucose 1-phosphate <-> beta-D-Glucose 6-phosphate  (cytosol)
   Genes: 83526_._4_._peg_._58 or 83526_._4_._peg_._58

7. cellobiose glucohydrolase, EC 3.2.1.21
   H2O + CELB -> 2 beta-D-Glucose  (cytosol)
   Genes: 83526_._4_._peg_._1258 or 83526_._4_._peg_._1511 or 83526_._4_._peg_._1944 or 83526_._4_._peg_._2305 or 83526_._4_._peg_._2599 or 83526_._4_._peg_._741

8. 3-phospho-D-glyceroyl-phosphate:alpha-D-glucose-1-phosphate 6-phosphotransferase, EC 2.7.1.106
   H+ + Glucose-1-phosphate + 1,3-Bisphospho-D-glycerate <-> 3-Phosphoglycerate + alpha-D-glucose-1,6-biphosphate  (cytosol)
   Genes: 83526_._4_._peg_._418

9. cellobiose glucohydrolase, EC 3.2.1.21, 3.2.1.74
   H2O + CELB -> 2 D-Glucose  (cytosol)
   Genes: 83526_._4_._peg_._1258 or 83526_._4_._peg_._1511 or 83526_._4_._peg_._1944 or 83526_._4_._peg_._2305 or 83526_._4_._peg_._2599 or 83526_._4_._peg_._741

Subsystem: Starch and sucrose metabolism